Ribosome biogenesis in eukaryotes - Serratia sp. JSRIV001
KEGG pathway serv03008
Organism: Serratia sp. JSRIV001 (Prokaryotes > Bacteria > Enterobacteria > Serratia)
The steps and any description are KEGG's general ones. This genome's genes are matched to them by orthology.
Only part of this genome's gene assignments is listed here.
Class: Genetic Information Processing > Translation

[Genes]
- rnc (KGP17_20245): ribonuclease III [K03685; EC 3.1.26.3]
